3,8-divinyl-chlorophyllide a biosynthesis II (anaerobic) in Roseicyclus elongatus
Subsystem of Roseibacterium-elongatum (paromita98/RECONSTRUCTION-OF-GENOME-SCALE-METABOLIC-MODEL), a genome-scale metabolic model of Roseicyclus elongatus. It holds 6 reactions and 7 genes.

1. Uroporphyrinogen-III carboxy-lyase, EC 4.1.1.37
   4 H+ + UroporphyrinogenIII -> 4 CO2 + CoproporphyrinogenIII  (cytosol)
   Genes: NZ_CP004372_1_606819_607844

2. coproporphyrinogen-III:S-adenosyl-L-methionine oxidoreductase(decarboxylating), EC 1.3.98.3
   2 S-Adenosyl-L-methionine + CoproporphyrinogenIII -> 2 CO2 + 2 L-Methionine + ProtoporphyrinogenIX + 2 5'-Deoxyadenosine  (cytosol)

3. Magnesium-protoporphyrin IX chelatase, EC 6.6.1.1
   H2O + ATP + Protoporphyrin + Mg <-> Phosphate + 3 H+ + ADP + Mg-protoporphyrin IX  (cytosol)
   Genes: (NZ_CP004372_1_1087820_1091350 or NZ_CP004372_1_2078735_2081890) and NZ_CP004372_1_1104069_1103119

4. S-adenosyl-L-methionine:magnesium-protoporphyrin-IX O-methyltransferase, EC 2.1.1.11
   S-Adenosyl-L-methionine + Mg-protoporphyrin IX <-> S-Adenosyl-homocysteine + Mg-Protoporphyrin IX 13-monomethyl ester  (cytosol)
   Genes: NZ_CP004372_1_1092376_1093041

5. Uroporphyrinogen I carboxy-lyase, EC 4.1.1.37
   4 H+ + UroporphyrinogenI -> 4 CO2 + CoproporphyrinogenI  (cytosol)
   Genes: NZ_CP004372_1_606819_607844

6. ATP-dependent ferredoxin:protochlorophyllide-a 7,8-oxidoreductase, EC 1.3.7.7
   2 H2O + 2 ATP + 2 Reducedferredoxin + Protochlorophyllide -> 2 Phosphate + 2 ADP + Chlorophyllide + 2 Oxidizedferredoxin  (cytosol)
   Genes: NZ_CP004372_1_1085009_1086253 and NZ_CP004372_1_1086256_1087803

Genes: NZ_CP004372_1_606819_607844, NZ_CP004372_1_1087820_1091350, NZ_CP004372_1_2078735_2081890, NZ_CP004372_1_1104069_1103119, NZ_CP004372_1_1092376_1093041, NZ_CP004372_1_1085009_1086253, NZ_CP004372_1_1086256_1087803